# Biosynthesis of secondary metabolites - Quercus suber (cork oak) (part 6 of 6)
KEGG pathway qsu01110
Organism: Quercus suber (cork oak) (Eukaryotes > Plants > Eudicots > Beech family)
Derived from the reference map by orthology, which does not show that the pathway is active here.

## Further reactions
cis-3,4-Leucopelargonidin <=> Afzelechin. cis-3,4-Leucopelargonidin + NADPH + H+ <=> Afzelechin + NADP+ + H2O (R06615, EC 1.17.1.3). Catalysed by leucoanthocyanidin reductase: 112024706, 112036510.
Pelargonidin <=> Pelargonidin 3-O-glucoside. Pelargonidin + UDP-glucose <=> Pelargonidin 3-O-glucoside + UDP (R06534, EC 2.4.1.115). Catalysed by anthocyanidin 3-O-glucosyltransferase: 111985672.
Fe-coproporphyrin III <=> Coproporphyrin III. Fe-coproporphyrin III + 2 H+ <=> Coproporphyrin III + Fe2+ (R11329, EC 4.99.1.9). Catalysed by protoporphyrin/coproporphyrin ferrochelatase: 111987013, 112000854.
Aminofructose 6-phosphate <=> Iminoerythrose 4-phosphate. Aminofructose 6-phosphate + D-Ribose 5-phosphate <=> Iminoerythrose 4-phosphate + Sedoheptulose 7-phosphate (R06590, EC 2.2.1.1). Catalysed by transketolase: 111988438, 111988462, 112025115.
Cadaverine <=> 5-Aminopentanal. Cadaverine + H2O + Oxygen <=> 5-Aminopentanal + Ammonia + Hydrogen peroxide (R06740, EC 1.4.3.21). Catalysed by primary-amine oxidase: 112010724, 112020846, 112022372, 112025247, 112026714, 112035661, 112038115, 112038121, 112038160, 112041043, 136061310, 136070400.
AMP <=> ADP. ADP + H2O <=> AMP + Orthophosphate (R00122, EC 3.6.1.5). Catalysed by apyrase: 111988646, 112033090, 112038136; apyrase: 112016114.
AMP <=> ADP. ATP + AMP <=> 2 ADP (R00127, EC 2.7.4.3). Catalysed by adenylate kinase: 111985121, 112001903, 112017250, 112017544, 112022269, 112029348, 112035531, 112035532, 112035541; adenylate kinase: 112038981.
AMP <=> IMP. AMP + H2O <=> IMP + Ammonia (R00181, EC 3.5.4.6). Catalysed by AMP deaminase: 111995820, 112005486.
IMP <=> 1-(5'-Phosphoribosyl)-5-formamido-4-imidazolecarboxamide. IMP + H2O <=> 1-(5'-Phosphoribosyl)-5-formamido-4-imidazolecarboxamide (R01127, EC 3.5.4.10). Catalysed by phosphoribosylaminoimidazolecarboxamide formyltransferase / IMP cyclohydrolase: 112007626.
IMP <=> Xanthosine 5'-phosphate. IMP + NAD+ + H2O <=> Xanthosine 5'-phosphate + NADH + H+ (R01130, EC 1.1.1.205). Catalysed by IMP dehydrogenase: 111999830, 112005190.
Xanthosine 5'-phosphate <=> Xanthine. Xanthosine 5'-phosphate + Diphosphate <=> Xanthine + 5-Phospho-alpha-D-ribose 1-diphosphate (R02142, EC 2.4.2.8). Catalysed by hypoxanthine phosphoribosyltransferase: 112014734.
Xanthosine 5'-phosphate <=> Xanthosine. Xanthosine 5'-phosphate + H2O <=> Xanthosine + Orthophosphate (R02719, EC 3.1.3.5). Catalysed by 5'/3'-nucleotidase: 112016028, 112028167, 112038129.
L-Asparagine <=> L-Aspartate. L-Asparagine + H2O <=> L-Aspartate + Ammonia (R00485, EC 3.5.1.1). Catalysed by L-asparaginase / beta-aspartyl-peptidase: 112022218, 112028955, 112028957.
Sulfate <=> Adenylyl sulfate. ATP + Sulfate <=> Diphosphate + Adenylyl sulfate (R00529, EC 2.7.7.4). Catalysed by 3'-phosphoadenosine 5'-phosphosulfate synthase: 111993918, 112012127, 112026742, 112034745.
L-Asparagine <=> L-Aspartate. ATP + L-Aspartate + L-Glutamine + H2O <=> AMP + Diphosphate + L-Asparagine + L-Glutamate (R00578, EC 6.3.5.4). Catalysed by asparagine synthase (glutamine-hydrolysing): 112002291, 112019554, 112030079.
N-Acetylornithine <=> L-Ornithine. N-Acetylornithine + H2O <=> Acetate + L-Ornithine (R00669, EC 3.5.1.14, 3.5.1.16). Catalysed by acetylornithine deacetylase: 111994746; aminoacylase: 112003024, 112032954.
(S)-Lactate <=> Pyruvate. (S)-Lactate + NAD+ <=> Pyruvate + NADH + H+ (R00703, EC 1.1.1.27). Catalysed by L-lactate dehydrogenase: 111988136, 111988137, 111988144.
Ethanol <=> Acetaldehyde. Ethanol + NADP+ <=> Acetaldehyde + NADPH + H+ (R00746, EC 1.1.1.2). Catalysed by alcohol dehydrogenase (NADP+): 111991525, 112024098, 112024105, 112024111, 112024114, 112024148, 112035300.
Ethanol <=> Acetaldehyde. Ethanol + NAD+ <=> Acetaldehyde + NADH + H+ (R00754, EC 1.1.1.1). Catalysed by alcohol dehydrogenase: 111985452, 111985453, 112005657; S-(hydroxymethyl)glutathione dehydrogenase / alcohol dehydrogenase: 111988342, 111990884, 112012622, 112016171, 112018306, 112023922, 112023924; alcohol dehydrogenase class-P: 111989518, 111989520, 111989521, 111994454, 111997180, 111997183, 112008972, 112009944, 112025054, 112031573, 112034378, 112034402.
5-Phosphoribosylamine <=> 5-Phospho-alpha-D-ribose 1-diphosphate. 5-Phosphoribosylamine + Diphosphate + L-Glutamate <=> L-Glutamine + 5-Phospho-alpha-D-ribose 1-diphosphate + H2O (R01072, EC 2.4.2.14). Catalysed by amidophosphoribosyltransferase: 111995724.
L-Leucine <=> 4-Methyl-2-oxopentanoate. L-Leucine + 2-Oxoglutarate <=> 4-Methyl-2-oxopentanoate + L-Glutamate (R01090, EC 2.6.1.42). Catalysed by branched-chain amino acid aminotransferase: 111990233, 111990237, 111996702, 111996732, 112016125.
Butanoyl-CoA <=> Crotonoyl-CoA. Butanoyl-CoA + FAD <=> FADH2 + Crotonoyl-CoA (R01175, EC 1.3.3.6, 1.3.8.7). Catalysed by acyl-CoA oxidase: 111999820, 112005536, 112017283, 112030698, 112040188; acyl-CoA dehydrogenase: 112028226.
L-Asparagine <=> 3-Cyano-L-alanine. L-Asparagine <=> 3-Cyano-L-alanine + H2O (R01267, EC 3.5.5.4, 4.2.1.65). Catalysed by beta-cyano-L-alanine hydratase/nitrilase: 111990566, 111993928, 111993929, 111993937.
alpha-D-Glucose <=> beta-D-Glucose (R01602, EC 5.1.3.3). Catalysed by aldose 1-epimerase: 111988576, 112019547, 112026409, 112026414.
beta-D-Glucose <=> beta-D-Glucose 6-phosphate. ATP + beta-D-Glucose <=> ADP + beta-D-Glucose 6-phosphate (R01600, EC 2.7.1.1). Catalysed by hexokinase: 111988283, 112003465, 112003466, 112003471, 112017256, 112026516.
alpha-D-Glucose <=> alpha-D-Glucose 6-phosphate. ATP + alpha-D-Glucose <=> ADP + alpha-D-Glucose 6-phosphate (R01786, EC 2.7.1.1). Catalysed by hexokinase: 111988283, 112003465, 112003466, 112003471, 112017256, 112026516.
(S)-3-Hydroxybutanoyl-CoA <=> Acetoacetyl-CoA. (S)-3-Hydroxybutanoyl-CoA + NAD+ <=> Acetoacetyl-CoA + NADH + H+ (R01975, EC 1.1.1.35). Catalysed by enoyl-CoA hydratase/3-hydroxyacyl-CoA dehydrogenase: 112003821, 112026503.
2-Hexaprenyl-3-methyl-5-hydroxy-6-methoxy-1,4-benzoquinone <=> Ubiquinone-6. 2-Hexaprenyl-3-methyl-5-hydroxy-6-methoxy-1,4-benzoquinone + S-Adenosyl-L-methionine <=> Ubiquinone-6 + S-Adenosyl-L-homocysteine (R02175, EC 2.1.1.64). Catalysed by polyprenyldihydroxybenzoate methyltransferase / 3-demethylubiquinol 3-O-methyltransferase: 112025445, 112029017.
N-Acetylornithine <=> N-Acetyl-L-glutamate 5-semialdehyde. N-Acetylornithine + 2-Oxoglutarate <=> N-Acetyl-L-glutamate 5-semialdehyde + L-Glutamate (R02283, EC 2.6.1.11). Catalysed by acetylornithine aminotransferase: 112004508, 112005268.
Cinnamaldehyde <=> Cinnamoyl-CoA. Cinnamaldehyde + CoA + NADP+ <=> Cinnamoyl-CoA + NADPH + H+ (R02506, EC 1.2.1.44). Catalysed by cinnamoyl-CoA reductase: 112009904.
(+)-Neomenthol <=> (-)-Menthone. (+)-Neomenthol + NADP+ <=> (-)-Menthone + NADPH + H+ (R02548, EC 1.1.1.208). Catalysed by (+)-neomenthol dehydrogenase: 111996009, 111996010, 111997902, 111999059, 112002043, 112003469, 112003470, 112003472, 112003903, 112007688, 112007690, 112007692, 112007699, 112009241, 112009261, 112028033, 112028681, 112028978, 112029902, 112038242, 112040923.
Prunasin <=> Mandelonitrile. Prunasin + H2O <=> Mandelonitrile + D-Glucose (R02558, EC 3.2.1.21). Catalysed by beta-glucosidase: 111988203, 111988802, 111990919, 111994633, 111994635, 111994637, 111994641, 111996802, 111996803, 111997528, 111997531, 112000082, 112002103, 112002104, 112005967, 112006422, 112010082, 112010098, 112011068, 112021752, 112025351, 112025375, 112025524, 112025582, 112035860, 112035868, 136063733, 136066432; beta-glucosidase: 111996302, 111996303, 111996304, 111996306, 111998403, 111998404, 112003309, 112003321, 112003323, 112003897, 112018089, 112018090, 112018098, 112026966; beta-glucosidase: 112010864, 112010866, 112033924, 112033931, 112037085, 112037100, 112037103, 112040661.
Long-chain acyl-CoA <=> Long-chain fatty acid. Long-chain acyl-CoA + H2O <=> Long-chain fatty acid + CoA (R09450, EC 3.1.2.2). Catalysed by acyl-coenzyme A thioesterase 1/2/4: 112035681.
Long-chain acyl-CoA <=> Wax ester (R09474, EC 2.3.1.20). Catalysed by diacylglycerol/phytol O-acyltransferase: 111989160, 111989161, 111991020.
Long-chain acyl-CoA <=> Long-chain alcohol. Long-chain acyl-CoA + 2 NADPH + 2 H+ <=> Long-chain alcohol + 2 NADP+ + CoA (R10104, EC 1.2.1.84). Catalysed by alcohol-forming fatty acyl-CoA reductase: 111986148, 112006012, 112006016, 112006073, 112006078, 112008996, 112018409, 112035007.
Tropine <=> Tropinone. Tropine + NADP+ <=> Tropinone + NADPH + H+ (R02832, EC 1.1.1.206). Catalysed by tropinone reductase I: 111996119, 111996430, 111999094, 111999096, 112022373, 112022540, 112022541, 112022542, 112024085, 112025143, 112030485, 112030486, 112030487, 112038885.
Prunasin <=> Amygdalin. Prunasin + D-Glucose <=> Amygdalin + H2O (R02985, EC 3.2.1.21). Catalysed by beta-glucosidase: 111988203, 111988802, 111990919, 111994633, 111994635, 111994637, 111994641, 111996802, 111996803, 111997528, 111997531, 112000082, 112002103, 112002104, 112005967, 112006422, 112010082, 112010098, 112011068, 112021752, 112025351, 112025375, 112025524, 112025582, 112035860, 112035868, 136063733, 136066432; beta-glucosidase: 111996302, 111996303, 111996304, 111996306, 111998403, 111998404, 112003309, 112003321, 112003323, 112003897, 112018089, 112018090, 112018098, 112026966; beta-glucosidase: 112010864, 112010866, 112033924, 112033931, 112037085, 112037100, 112037103, 112040661.
(S)-3-Hydroxybutanoyl-CoA <=> Crotonoyl-CoA. (S)-3-Hydroxybutanoyl-CoA <=> Crotonoyl-CoA + H2O (R03026, EC 4.2.1.17). Catalysed by enoyl-CoA hydratase: 112002213; enoyl-CoA hydratase/3-hydroxyacyl-CoA dehydrogenase: 112003821, 112026503.
(S)-2-Methylbutanoyl-CoA <=> 2-Methylbut-2-enoyl-CoA. (S)-2-Methylbutanoyl-CoA + Acceptor <=> 2-Methylbut-2-enoyl-CoA + Reduced acceptor (R03172, EC 1.3.8.7). Catalysed by acyl-CoA dehydrogenase: 112028226.
Links (S)-2-Methylbutanoyl-CoA and CoA. (S)-2-Methylbutanoyl-CoA + Enzyme N6-(dihydrolipoyl)lysine <=> CoA + [Dihydrolipoyllysine-residue (2-methylpropanoyl)transferase] S-(2-methylbutanoyl)dihydrolipoyllysine (R03174, EC 2.3.1.168). Catalysed by 2-oxoisovalerate dehydrogenase E2 component (dihydrolipoyl transacylase): 112028232.
Lathosterol <=> 5alpha-Cholest-8-en-3beta-ol (R03353, EC 5.3.3.5). Catalysed by cholestenol Delta-isomerase: 112009666.
(3Z)-Phytochromobilin <=> Biliverdin. (3Z)-Phytochromobilin + 2 Oxidized ferredoxin <=> Biliverdin + 2 Reduced ferredoxin (R03678, EC 1.3.7.4). Catalysed by phytochromobilin:ferredoxin oxidoreductase: 111997816.
5-Phosphoribosylamine <=> 5'-Phosphoribosylglycinamide. ATP + 5-Phosphoribosylamine + Glycine <=> ADP + Orthophosphate + 5'-Phosphoribosylglycinamide (R04144, EC 6.3.4.13). Catalysed by phosphoribosylamine---glycine ligase: 112011779, 112018348.
5'-Phosphoribosylglycinamide <=> 5'-Phosphoribosyl-N-formylglycinamide. 10-Formyltetrahydrofolate + 5'-Phosphoribosylglycinamide <=> Tetrahydrofolate + 5'-Phosphoribosyl-N-formylglycinamide (R04325, EC 2.1.2.2). Catalysed by phosphoribosylglycinamide formyltransferase: 112007424, 112032468.
5'-Phosphoribosyl-N-formylglycinamide <=> 2-(Formamido)-N1-(5'-phosphoribosyl)acetamidine. ATP + 5'-Phosphoribosyl-N-formylglycinamide + L-Glutamine + H2O <=> ADP + Orthophosphate + 2-(Formamido)-N1-(5'-phosphoribosyl)acetamidine + L-Glutamate (R04463, EC 6.3.5.3). Catalysed by phosphoribosylformylglycinamidine synthase: 112039776.
2-(Formamido)-N1-(5'-phosphoribosyl)acetamidine <=> Aminoimidazole ribotide. ATP + 2-(Formamido)-N1-(5'-phosphoribosyl)acetamidine <=> ADP + Orthophosphate + Aminoimidazole ribotide (R04208, EC 6.3.3.1). Catalysed by phosphoribosylformylglycinamidine cyclo-ligase: 111997412.
1-(5-Phospho-D-ribosyl)-5-amino-4-imidazolecarboxylate <=> Aminoimidazole ribotide. 1-(5-Phospho-D-ribosyl)-5-amino-4-imidazolecarboxylate <=> Aminoimidazole ribotide + CO2 (R04209, EC 4.1.1.21). Catalysed by phosphoribosylaminoimidazole carboxylase: 111985940, 112028403, 112039185.
1-(5-Phospho-D-ribosyl)-5-amino-4-imidazolecarboxylate <=> 1-(5'-Phosphoribosyl)-5-amino-4-(N-succinocarboxamide)-imidazole. ATP + 1-(5-Phospho-D-ribosyl)-5-amino-4-imidazolecarboxylate + L-Aspartate <=> ADP + Orthophosphate + 1-(5'-Phosphoribosyl)-5-amino-4-(N-succinocarboxamide)-imidazole (R04591, EC 6.3.2.6). Catalysed by phosphoribosylaminoimidazole-succinocarboxamide synthase: 111997063.
1-(5'-Phosphoribosyl)-5-amino-4-(N-succinocarboxamide)-imidazole <=> 1-(5'-Phosphoribosyl)-5-amino-4-imidazolecarboxamide. 1-(5'-Phosphoribosyl)-5-amino-4-(N-succinocarboxamide)-imidazole <=> Fumarate + 1-(5'-Phosphoribosyl)-5-amino-4-imidazolecarboxamide (R04559, EC 4.3.2.2). Catalysed by adenylosuccinate lyase: 112011755.
1-(5'-Phosphoribosyl)-5-amino-4-imidazolecarboxamide <=> 1-(5'-Phosphoribosyl)-5-formamido-4-imidazolecarboxamide. 10-Formyltetrahydrofolate + 1-(5'-Phosphoribosyl)-5-amino-4-imidazolecarboxamide <=> Tetrahydrofolate + 1-(5'-Phosphoribosyl)-5-formamido-4-imidazolecarboxamide (R04560, EC 2.1.2.3). Catalysed by phosphoribosylaminoimidazolecarboxamide formyltransferase / IMP cyclohydrolase: 112007626.
(2S,3S)-3-Hydroxy-2-methylbutanoyl-CoA <=> 2-Methylbut-2-enoyl-CoA. (2S,3S)-3-Hydroxy-2-methylbutanoyl-CoA <=> 2-Methylbut-2-enoyl-CoA + H2O (R04204, EC 4.2.1.17). Catalysed by enoyl-CoA hydratase: 112002213.
(-)-Jasmonic acid <=> Methyl jasmonate. S-Adenosyl-L-methionine + (-)-Jasmonic acid <=> S-Adenosyl-L-homocysteine + Methyl jasmonate (R05759, EC 2.1.1.141). Catalysed by jasmonate O-methyltransferase: 112011027, 112011029.
Divinyl chlorophyllide a <=> Chlorophyllide. Divinyl chlorophyllide a + NADPH + H+ <=> Chlorophyllide + NADP+ (R06272, EC 1.3.1.75). Catalysed by divinyl chlorophyllide a 8-vinyl-reductase: 112031944.
Chlorophyllide <=> Protochlorophyllide. Chlorophyllide + NADP+ <=> Protochlorophyllide + NADPH + H+ (R03845, EC 1.3.1.33). Catalysed by protochlorophyllide reductase: 111998577, 112004337.
Protochlorophyllide <=> Divinylprotochlorophyllide. Divinylprotochlorophyllide + NADPH + H+ <=> Protochlorophyllide + NADP+ (R06896, EC 1.3.1.75). Catalysed by divinyl chlorophyllide a 8-vinyl-reductase: 112031944.
Chlorophyllide <=> Chlorophyll a. Chlorophyll a + H2O <=> Chlorophyllide + Phytol (R05618, EC 3.1.1.14). Catalysed by chlorophyllase: 111985871, 112012335, 112028542.
Chlorophyll a <=> Pheophytin a. Chlorophyll a + 2 H+ <=> Pheophytin a + Magnesium cation (R08584, EC 4.99.1.10). Catalysed by magnesium dechelatase: 111989332, 112030813.
Chlorophyllide <=> Chlorophyll a. Chlorophyllide + Phytyl diphosphate <=> Chlorophyll a + Diphosphate (R06284, EC 2.5.1.62). Catalysed by chlorophyll/bacteriochlorophyll a synthase: 112005559.
Chlorophyllide <=> 7(1)-Hydroxychlorophyllide a. Chlorophyllide + Oxygen + NADPH + H+ <=> 7(1)-Hydroxychlorophyllide a + H2O + NADP+ (R08203, EC 1.14.13.122). Catalysed by chlorophyllide a oxygenase: 111993681.
7(1)-Hydroxychlorophyllide a <=> Chlorophyllide b. 7(1)-Hydroxychlorophyllide a + Oxygen + NADPH + H+ <=> Chlorophyllide b + 2 H2O + NADP+ (R08204, EC 1.14.13.122). Catalysed by chlorophyllide a oxygenase: 111993681.
Chlorophyllide b <=> Chlorophyll b. Chlorophyllide b + Phytyl diphosphate <=> Chlorophyll b + Diphosphate (R09067, EC 2.5.1.62). Catalysed by chlorophyll/bacteriochlorophyll a synthase: 112005559.
Chlorophyll b <=> 7(1)-Hydroxychlorophyll a. 7(1)-Hydroxychlorophyll a + NAD+ <=> Chlorophyll b + NADH + H+ (R09069, EC 1.1.1.294). Catalysed by chlorophyll(ide) b reductase: 112010367, 112012502, 112029086.
7(1)-Hydroxychlorophyll a <=> Chlorophyll a. 7(1)-Hydroxychlorophyll a + 2 Reduced ferredoxin + 2 H+ <=> Chlorophyll a + 2 Oxidized ferredoxin + H2O (R09071, EC 1.17.7.2). Catalysed by 7-hydroxymethyl chlorophyll a reductase: 112021128.
Chlorophyll b <=> 7(1)-Hydroxychlorophyll a. 7(1)-Hydroxychlorophyll a + NADP+ <=> Chlorophyll b + NADPH + H+ (R09070, EC 1.1.1.294). Catalysed by chlorophyll(ide) b reductase: 112010367, 112012502, 112029086.
Chlorophyllide b <=> Chlorophyll b. Chlorophyll b + H2O <=> Chlorophyllide b + Phytol (R09068, EC 3.1.1.14). Catalysed by chlorophyllase: 111985871, 112012335, 112028542.
7(1)-Hydroxychlorophyllide a <=> Chlorophyllide b. 7(1)-Hydroxychlorophyllide a + NAD+ <=> Chlorophyllide b + NADH + H+ (R08914, EC 1.1.1.294). Catalysed by chlorophyll(ide) b reductase: 112010367, 112012502, 112029086.
7(1)-Hydroxychlorophyllide a <=> Chlorophyllide b. 7(1)-Hydroxychlorophyllide a + NADP+ <=> Chlorophyllide b + NADPH + H+ (R08915, EC 1.1.1.294). Catalysed by chlorophyll(ide) b reductase: 112010367, 112012502, 112029086.
Chlorophyllide <=> Pheophorbide a. Chlorophyllide + 2 H+ <=> Pheophorbide a + Magnesium cation (R09033, EC 4.99.1.10). Catalysed by magnesium dechelatase: 111989332, 112030813.
Pheophorbide a <=> Red chlorophyll catabolite. Pheophorbide a + 2 Reduced ferredoxin + 2 H+ + Oxygen <=> Red chlorophyll catabolite + 2 Oxidized ferredoxin (R08921, EC 1.14.15.17). Catalysed by pheophorbide a oxygenase: 111988433, 112031559.
Bacteriochlorophyllide a <=> Geranylgeranyl bacteriochlorophyllide a. Geranylgeranyl diphosphate + Bacteriochlorophyllide a <=> Geranylgeranyl bacteriochlorophyllide a + Diphosphate (R11514, EC 2.5.1.133). Catalysed by chlorophyll/bacteriochlorophyll a synthase: 112005559.
Divinyl chlorophyllide a <=> Divinylprotochlorophyllide. Divinyl chlorophyllide a + NADP+ <=> Divinylprotochlorophyllide + NADPH + H+ (R06286, EC 1.3.1.33). Catalysed by protochlorophyllide reductase: 111998577, 112004337.
(-)-Epiafzelechin <=> Pelargonidin. (-)-Epiafzelechin + 2 NADP+ <=> Pelargonidin + 2 NADPH + H+ (R06541, EC 1.3.1.77). Catalysed by anthocyanidin reductase: 111989132.
(-)-Epicatechin <=> Cyanidin. (-)-Epicatechin + 2 NADP+ <=> Cyanidin + 2 NADPH + H+ (R06542, EC 1.3.1.77). Catalysed by anthocyanidin reductase: 111989132.
Cyanidin <=> Leucocyanidin. Cyanidin + Succinate + CO2 + 2 H2O <=> Leucocyanidin + 2-Oxoglutarate + Oxygen + H+ (R05036, EC 1.14.20.4). Catalysed by anthocyanidin synthase: 111989281.
Leucocyanidin <=> Taxifolin. Leucocyanidin + NADP+ <=> Taxifolin + NADPH + H+ (R03636, EC 1.1.1.219). Catalysed by bifunctional dihydroflavonol 4-reductase/flavanone 4-reductase: 111984642, 111984643.
Leucocyanidin <=> Taxifolin. Leucocyanidin + 2-Oxoglutarate + Oxygen <=> Taxifolin + Succinate + CO2 + H2O (R05723, EC 1.14.20.4). Catalysed by anthocyanidin synthase: 111989281.
Leucocyanidin <=> (+)-Catechin. Leucocyanidin + NADPH + H+ <=> (+)-Catechin + NADP+ + H2O (R06532, EC 1.17.1.3). Catalysed by leucoanthocyanidin reductase: 112024706, 112036510.
Cyanidin <=> Cyanidin 3-O-glucoside. Cyanidin + UDP-glucose <=> Cyanidin 3-O-glucoside + UDP (R06535, EC 2.4.1.115). Catalysed by anthocyanidin 3-O-glucosyltransferase: 111985672.
(-)-Epigallocatechin <=> Delphinidin. (-)-Epigallocatechin + 2 NADP+ <=> Delphinidin + 2 NADPH + H+ (R06543, EC 1.3.1.77). Catalysed by anthocyanidin reductase: 111989132.
Delphinidin <=> Leucodelphinidin. Delphinidin + Succinate + CO2 + 2 H2O <=> Leucodelphinidin + 2-Oxoglutarate + Oxygen + H+ (R05037, EC 1.14.20.4). Catalysed by anthocyanidin synthase: 111989281.
Leucodelphinidin <=> Dihydromyricetin. Leucodelphinidin + NADP+ <=> Dihydromyricetin + NADPH + H+ (R05038, EC 1.1.1.219). Catalysed by bifunctional dihydroflavonol 4-reductase/flavanone 4-reductase: 111984642, 111984643.
Leucodelphinidin <=> (+)-Gallocatechin. Leucodelphinidin + NADPH + H+ <=> (+)-Gallocatechin + NADP+ + H2O (R06533, EC 1.17.1.3). Catalysed by leucoanthocyanidin reductase: 112024706, 112036510.
Delphinidin <=> Delphinidin 3-O-glucoside. Delphinidin + UDP-glucose <=> Delphinidin 3-O-glucoside + UDP (R06536, EC 2.4.1.115). Catalysed by anthocyanidin 3-O-glucosyltransferase: 111985672.
Lathosterol <=> 7-Dehydrocholesterol. Lathosterol + 2 Ferrocytochrome b5 + Oxygen + 2 H+ <=> 7-Dehydrocholesterol + 2 Ferricytochrome b5 + 2 H2O (R07215, EC 1.14.19.20). Catalysed by Delta7-sterol 5-desaturase: 112006614.
1,7-Dimethylxanthine <=> 1,7-Dimethyluric acid. 1,7-Dimethylxanthine + Oxygen + H2O <=> 1,7-Dimethyluric acid + Hydrogen peroxide (R07977, EC 1.17.3.2). Catalysed by xanthine dehydrogenase/oxidase: 112010557.
Primary fluorescent chlorophyll catabolite <=> Red chlorophyll catabolite. Primary fluorescent chlorophyll catabolite + 2 Oxidized ferredoxin <=> Red chlorophyll catabolite + 2 Reduced ferredoxin + 2 H+ (R09032, EC 1.3.7.12). Catalysed by red chlorophyll catabolite reductase: 111998865, 111998868.
Long-chain aldehyde <=> Alkane. Long-chain aldehyde <=> Alkane + CO (R09466, EC 4.1.99.5). Catalysed by aldehyde decarbonylase: 111998302, 111998303, 111998304, 111999683, 112009915, 112018104, 112030629.
(2E,6E)-Farnesol <=> trans,trans-Farnesyl phosphate. (2E,6E)-Farnesol + CTP <=> trans,trans-Farnesyl phosphate + CDP (R09849, EC 2.7.1.216). Catalysed by farnesol kinase: 112003510.
(+)-Secoisolariciresinol <=> (-)-Lariciresinol. (+)-Secoisolariciresinol + NADP+ <=> (-)-Lariciresinol + NADPH + H+ (R10228, EC 1.23.1.4). Catalysed by pinoresinol/lariciresinol reductase: 112001516, 112001517, 112001518, 112015239, 112023934, 112023936, 136069733, 136069736.
(-)-Lariciresinol <=> (-)-Pinoresinol. (-)-Lariciresinol + NADP+ <=> (-)-Pinoresinol + NADPH + H+ (R10227, EC 1.23.1.3). Catalysed by pinoresinol/lariciresinol reductase: 112001516, 112001517, 112001518, 112015239, 112023934, 112023936, 136069733, 136069736.
(2E,6E)-Farnesol <=> 2-trans,6-trans-Farnesal. (2E,6E)-Farnesol + NAD+ <=> 2-trans,6-trans-Farnesal + NADH + H+ (R10412, EC 1.1.1.354). Catalysed by NAD+-dependent farnesol dehydrogenase: 112017583, 112017584.
Very-long-chain (3R)-3-hydroxyacyl-CoA <=> Very-long-chain 3-oxoacyl-CoA. Very-long-chain (3R)-3-hydroxyacyl-CoA + NADP+ <=> Very-long-chain 3-oxoacyl-CoA + NADPH + H+ (R10826, EC 1.1.1.330). Catalysed by 17beta-estradiol 17-dehydrogenase / very-long-chain 3-oxoacyl-CoA reductase: 112015908, 112015935.
Very-long-chain (3R)-3-hydroxyacyl-CoA <=> Very-long-chain trans-2,3-dehydroacyl-CoA. Very-long-chain (3R)-3-hydroxyacyl-CoA <=> Very-long-chain trans-2,3-dehydroacyl-CoA + H2O (R10827, EC 4.2.1.134). Catalysed by very-long-chain (3R)-3-hydroxyacyl-CoA dehydratase: 111994437, 112018088.
Very-long-chain trans-2,3-dehydroacyl-CoA <=> Very-long-chain acyl-CoA. Very-long-chain acyl-CoA + NADP+ <=> Very-long-chain trans-2,3-dehydroacyl-CoA + NADPH + H+ (R10828, EC 1.3.1.93). Catalysed by very-long-chain enoyl-CoA reductase: 112027661.
Bacteriochlorophyll a <=> Geranylgeranyl bacteriochlorophyllide a. Bacteriochlorophyll a + 3 NADP+ <=> Geranylgeranyl bacteriochlorophyllide a + 3 NADPH + 3 H+ (R11226, EC 1.3.1.111). Catalysed by geranylgeranyl diphosphate/geranylgeranyl-bacteriochlorophyllide a reductase: 111998707.
Dihydro-4-coumaroyl-CoA <=> Phloretin. Dihydro-4-coumaroyl-CoA + 3 Malonyl-CoA <=> Phloretin + 4 CoA + 3 CO2 (R12117, EC 2.3.1.74). Catalysed by chalcone synthase: 111992239, 111996007, 112000526, 112012479, 112012481, 112025740, 112027584.
Phloretin <=> Phlorizin. UDP-glucose + Phloretin <=> UDP + Phlorizin (R12088, EC 2.4.1.357). Catalysed by phlorizin synthase: 111988070, 112001084, 112001087, 112038347.
9-Hydroxy-12-oxo-10(E),15(Z)-octadecadienoic acid <=> 9-Hydroxy-12-oxo-15(Z)-octadecenoic acid. 9-Hydroxy-12-oxo-10(E),15(Z)-octadecadienoic acid + NADPH + H+ <=> 9-Hydroxy-12-oxo-15(Z)-octadecenoic acid + NADP+ (R12141, EC 1.3.1.-). Catalysed by chloroplastic oxoene reductase: 112010688, 112024766, 112024768, 112024779, 112024780, 112029762, 112033903, 112040889.
UDP-glucose <=> D-Glucose 1-phosphate. UDP-glucose + H2O <=> UMP + D-Glucose 1-phosphate (R00287, EC 3.6.1.9). Catalysed by ectonucleotide pyrophosphatase/phosphodiesterase family member 1/3: 112025644.
UDP-glucose <=> D-Glucose 1-phosphate. UTP + D-Glucose 1-phosphate <=> Diphosphate + UDP-glucose (R00289, EC 2.7.7.64, 2.7.7.9). Catalysed by UTP--glucose-1-phosphate uridylyltransferase: 111982955, 112038318; UDP-sugar pyrophosphorylase: 111984090, 111999283.
UDP-glucose <=> Amylose. UDP-glucose + Amylose <=> UDP + Amylose (R00292, EC 2.4.1.242). Catalysed by granule-bound starch synthase: 112005619, 112008531.
D-Fructose <=> D-Fructose 6-phosphate. ATP + D-Fructose <=> ADP + D-Fructose 6-phosphate (R00760, EC 2.7.1.1, 2.7.1.4). Catalysed by hexokinase: 111988283, 112003465, 112003466, 112003471, 112017256, 112026516; fructokinase: 111995644, 112004541, 112012685, 112016310, 112016325, 112033480.
UDP-glucose <=> Sucrose 6'-phosphate. UDP-glucose + D-Fructose 6-phosphate <=> UDP + Sucrose 6'-phosphate (R00766, EC 2.4.1.14). Catalysed by sucrose-phosphate synthase: 111984301, 112016314, 112017458.
Sucrose 6'-phosphate <=> Sucrose. Sucrose 6'-phosphate + H2O <=> Sucrose + Orthophosphate (R00805, EC 3.1.3.24). Catalysed by sucrose-6-phosphatase: 111991104.
Sucrose <=> D-Fructose. Sucrose + H2O <=> D-Fructose + D-Glucose (R00801, EC 3.2.1.20, 3.2.1.26). Catalysed by alpha-glucosidase: 112000639, 112031505; beta-fructofuranosidase: 111989483, 111995119, 111995137, 111995138, 112010963, 112020346, 112040220, 112040235.
Sucrose <=> UDP-glucose. UDP-glucose + D-Fructose <=> UDP + Sucrose (R00806, EC 2.4.1.13). Catalysed by sucrose synthase: 111984605, 111984866, 111993270, 112018943, 112019923, 112020114, 112028228.
UDP-glucose <=> alpha,alpha'-Trehalose 6-phosphate. UDP-glucose + alpha-D-Glucose 6-phosphate <=> UDP + alpha,alpha'-Trehalose 6-phosphate (R02737, EC 2.4.1.15). Catalysed by trehalose 6-phosphate synthase/phosphatase: 111987561, 111997145, 111999814, 112004899, 112020169, 112020321, 112034561, 112037299, 112038929.
alpha,alpha'-Trehalose 6-phosphate <=> alpha,alpha-Trehalose. alpha,alpha'-Trehalose 6-phosphate + H2O <=> alpha,alpha-Trehalose + Orthophosphate (R02778, EC 3.1.3.12). Catalysed by trehalose 6-phosphate phosphatase: 111988691, 111989484, 111991544, 112020343, 112028546, 112031609; trehalose 6-phosphate synthase/phosphatase: 111987561, 111997145, 111999814, 112004899, 112020169, 112020321, 112034561, 112037299, 112038929.
Links UDP-glucose and UDP-6-sulfoquinovose. UDP-glucose + Sulfite <=> UDP-6-sulfoquinovose + H2O (R05775, EC 3.13.1.1). Catalysed by UDP-sulfoquinovose synthase: 112016380.
(S)-3-Methyl-2-oxopentanoic acid + Enzyme N6-(lipoyl)lysine <=> [Dihydrolipoyllysine-residue (2-methylpropanoyl)transferase] S-(2-methylbutanoyl)dihydrolipoyllysine + CO2 (R04225, EC 1.2.4.4). Catalysed by 2-oxoisovalerate dehydrogenase E1 component subunit alpha: 111984992, 111995076, 112009011, 112009033; 2-oxoisovalerate dehydrogenase E1 component subunit beta: 112038670.
Prephytoene diphosphate <=> all-trans-Phytoene + Diphosphate (R07270, EC 2.5.1.32). Catalysed by 15-cis-phytoene synthase: 111984887, 111988960, 111998081, 112006429, 112006475.
Episterol + 2 Ferrocytochrome b5 + Oxygen + 2 H+ <=> 5,7,24(28)-Ergostatrienol + 2 Ferricytochrome b5 + 2 H2O (R07505). Catalysed by Delta7-sterol 5-desaturase: 112006614.
Enzyme N6-(dihydrolipoyl)lysine + NAD+ <=> Enzyme N6-(lipoyl)lysine + NADH + H+ (R07618, EC 1.8.1.4). Catalysed by dihydrolipoyl dehydrogenase: 112007313, 112022356, 112024387.

## Other genes on the map
112009956: pyruvate, phosphate dikinase, chloroplastic-like [K01006; EC 2.7.9.1]
112019765: pyruvate, phosphate dikinase, chloroplastic-like [K01006; EC 2.7.9.1]
112019413: pyruvate decarboxylase 1 [K01568; EC 4.1.1.1]
112040129: pyruvate decarboxylase 2 [K01568; EC 4.1.1.1]
112019696: L-ornithine N(5)-monooxygenase-like [K10531; EC 1.14.13.195, 1.14.13.196]
112027100: N-carbamoylputrescine amidase isoform X1 [K12251; EC 3.5.1.53]
112032761: cytochrome P450 734A1 [K15639; EC 1.14.-.-]
112015617: cytochrome P450 711A1 [K20771; EC 1.14.-.-]
112009412: gamma-glutamyl peptidase 3-like [K22314; EC 3.4.19.16]
112037074: gamma-glutamyl peptidase 5-like isoform X1 [K22314; EC 3.4.19.16]

## Modules complete in this genome
Lysine biosynthesis, DAP aminotransferase pathway, aspartate => lysine (M00527)
Tocopherol/tocotorienol biosynthesis, homogentisate + phytyl/geranylgeranyl-PP => tocopherol/tocotorienol (M00112)
Jasmonic acid biosynthesis (M00113)
Valine/isoleucine biosynthesis, pyruvate => valine / 2-oxobutanoate => isoleucine (M00019)
Cysteine biosynthesis, serine => cysteine (M00021)
Shikimate pathway, phosphoenolpyruvate + erythrose-4P => chorismate (M00022)
Tryptophan biosynthesis, chorismate => tryptophan (M00023)
Riboflavin biosynthesis, plants and bacteria, GTP => riboflavin/FMN/FAD (M00125)
Ethylene biosynthesis, methionine => ethylene (M00368)
C10-C20 isoprenoid biosynthesis, bacteria (M00364)
C10-C20 isoprenoid biosynthesis, plants (M00366)
Histidine biosynthesis, PRPP => histidine (M00026)
Tyrosine biosynthesis, chorismate => arogenate => tyrosine (M00040)
Flavanone biosynthesis, phenylalanine => naringenin (M00137)
Flavonoid biosynthesis, naringenin => pelargonidin (M00138)
Monolignol biosynthesis, phenylalanine/tyrosine => monolignol (M00039)
Castasterone biosynthesis, plants, campesterol => castasterone (M00371)
Glyoxylate cycle (M00012)
Abscisic acid biosynthesis, plants, 9'-cis-neoxanthin/9-cis-violaxanthin => abscisic acid (M00372)
Ascorbate biosynthesis, plants, fructose-6P => ascorbate (M00114)
Threonine biosynthesis, aspartate => homoserine => threonine (M00018)
Heme biosynthesis, plants and bacteria, glutamate => heme (M00121)
C5 isoprenoid biosynthesis, mevalonate pathway (M00095)
C5 isoprenoid biosynthesis, non-mevalonate pathway (M00096)
Lycopene biosynthesis, geranylgeranyl-PP => lycopene (M00097)
Leucine biosynthesis, 2-oxoisovalerate => 2-oxoisocaproate (M00432)
Phenylalanine biosynthesis, chorismate => arogenate => phenylalanine (M00910)
Gibberellin A12 biosynthesis, plants, GAPP => GA12 (M00927)
Flavanone biosynthesis, p-coumaroyl-CoA => liquiritigenin (M00940)
Phytosterol biosynthesis, squalene 2,3-epoxide => campesterol/sitosterol (M00917)
Phylloquinone biosynthesis, chorismate (+ phytyl-PP) => phylloquinol (M00932)
Plastoquinone biosynthesis, homogentisate + solanesyl-PP => plastoquinol (M00933)
Melatonin biosynthesis, plants, tryptophan => serotonin => melatonin (M00936)
Gibberellin A4/A1 biosynthesis, plants, GA12/GA53 => GA4/GA1 (M00928)
Lutein biosynthesis, plants, lycopene => lutein (M01040)
Xanthophyll cycle (M01046)
Zeaxanthin biosynthesis, lycopene => beta-carotene => zeaxanthin (M01045)
